One subsystem of AGORA2 Acinetobacter baumannii Ab44444, a genome-scale metabolic model of Acinetobacter baumannii Ab44444, version 2.01: 5 reactions and 9 genes.

reaction | equation | compartment | EC | gene rule | PMID
Aminobutyraldehyde Dehydrogenase | 4-Aminobutanal + H2O + NAD+ → 4-Aminobutanoate + 2 H+ + NADH | cytosol | 1.2.1.-, 1.2.1.19, 1.2.1.3 | W9M_RS09015 or W9M_RS14535 or W9M_RS17225 or W9M_RS19490 or W9M_RS08770 or W9M_RS13120 or W9M_RS11070 | -
4-Aminobutyraldehyde:nad[c]+ oxidoreductase | 4-Aminobutanal + H2O + NADP+ ⇌ 4-Aminobutanoate + 2 H+ + NADPH | cytosol | 1.2.1.3 | W9M_RS19490 or W9M_RS11070 or W9M_RS13120 or W9M_RS08770 or W9M_RS14535 or W9M_RS09015 or W9M_RS17225 | -
Aspartate 1-Decarboxylase | L-aspartate + H+ → beta-alanine + CO2 | cytosol | 4.1.1.11, 4.1.1.15 | 1168591.3.1256.peg | -
B-alanine-pyruvate aminotransferase | beta-alanine + Pyruvate ⇌ L-alanine + 3-oxopropanoate | cytosol | 2.6.1.18 | W9M_RS12430 | -
Beta-Aminopropion Aldehyde:NAD+ Oxidoreductase | beta-Aminopropion aldehyde + H2O + NAD+ → beta-alanine + 2 H+ + NADH | cytosol | - | W9M_RS08770 or W9M_RS11070 or W9M_RS13120 or W9M_RS19490 or W9M_RS17225 or W9M_RS09015 or W9M_RS14535 | -

Genes: W9M_RS09015, W9M_RS14535, W9M_RS17225, W9M_RS19490, W9M_RS08770, W9M_RS13120, W9M_RS11070, W9M_RS12430, 1168591.3.1256.peg

Subsystem: Beta-alanine metabolism